Lactobacillus rhamnosus strain Lrh44 (Tjmoutinho/Lactobacillus): Ascorbate and aldarate metabolism
Organism: Lacticaseibacillus rhamnosus
3 reactions and 5 genes.
The model file names no subsystems; reactions are grouped by the subsystem or pathway that their identifiers have in BiGG, VMH, KEGG or MetaCyc, so a group may be only a fragment of its pathway.

- D-Mucic acid → H2O + 5-Dehydro-4-deoxy-D-glucarate in the cytosol. galactarate hydro-lyase (5-dehydro-4-deoxy-D-glucarate-forming) (EC 4.2.1.42), encoded by 47715_._173_._peg_._2334.
- H2O + L-Ascorbate 6-phosphate → 3-keto-L-gulonate-6-phosphate in the cytosol. L-ascorbate 6-phosphate lactonase (EC 3.1.1.-), encoded by 47715_._173_._peg_._144 or 47715_._173_._peg_._3502.
- Phosphate + H+ + GDP-L-galactose ⇌ GDP + L-Galactose 1-phosphate in the cytosol. rxn07493 (EC 2.7.7.-, 2.7.7.69), encoded by 47715_._173_._peg_._2594 or 47715_._173_._peg_._2595.

Genes: 47715_._173_._peg_._2334, 47715_._173_._peg_._144, 47715_._173_._peg_._3502, 47715_._173_._peg_._2594, 47715_._173_._peg_._2595